AGORA2 Fusobacterium nucleatum subsp nucleatum ATCC 25586: Purine synthesis
Organism: Fusobacterium nucleatum subsp nucleatum ATCC 25586
11 reactions and 9 genes.

1. adenylsuccinate lyase, EC 4.3.2.2
   N6-(1,2-Dicarboxyethyl)-AMP <=> AMP + Fumarate  (cytosol)
   Genes: ((g.191.peg.1396)) or ((g.191.peg.1396))

2. adenylosuccinate lyase, EC 4.3.2.2
   (S)-2-[5-Amino-1-(5-phospho-D-ribosyl)imidazole-4-carboxamido]succinate <=> 5-Amino-1-(5-Phospho-D-ribosyl)imidazole-4-carboxamide + Fumarate  (cytosol)
   Genes: ((g.191.peg.1396)) or ((g.191.peg.1396))

3. Phosphoribosylaminoimidazolecarboxamide Formyltransferase, EC 2.1.2.3
   10-Formyltetrahydrofolate + 5-Amino-1-(5-Phospho-D-ribosyl)imidazole-4-carboxamide <=> 5-Formamido-1-(5-phospho-D-ribosyl)imidazole-4-carboxamide + 5,6,7,8-Tetrahydrofolate  (cytosol)
   Genes: 190304.8.1547_12.peg

4. IMP Cyclohydrolase, EC 2.1.2.3, 3.5.4.10
   H2O + IMP <=> 5-Formamido-1-(5-phospho-D-ribosyl)imidazole-4-carboxamide  (cytosol)
   Genes: 190304.8.1547_12.peg

5. Glutamine Phosphoribosyldiphosphate Amidotransferase, EC 2.4.2.14
   L-glutamine + H2O + 5-Phospho-alpha-D-ribose 1-diphosphate => L-glutamate + Diphosphate + 5-Phospho-beta-D-ribosylamine  (cytosol)
   Genes: 190304.8.1552.peg

6. phosphoribosylglycinamide synthetase, EC 6.3.4.13
   ATP + Glycine + 5-Phospho-beta-D-ribosylamine => ADP + N1-(5-Phospho-D-ribosyl)glycinamide + H+ + phosphate  (cytosol)
   Genes: 190304.8.1546.peg or 190304.8.1555_5_6.peg

7. phosphoribosylglycinamide formyltransferase, irreversible, EC 2.1.2.2
   10-Formyltetrahydrofolate + N1-(5-Phospho-D-ribosyl)glycinamide => N2-Formyl-N1-(5-phospho-D-ribosyl)glycinamide + H+ + 5,6,7,8-Tetrahydrofolate  (cytosol)
   Genes: 190304.8.1550_3.peg

8. Phosphoribosylformylglycinamidine Synthase, EC 6.3.5.3
   ATP + N2-Formyl-N1-(5-phospho-D-ribosyl)glycinamide + L-glutamine + H2O => ADP + 2-(Formamido)-N1-(5-phospho-D-ribosyl)acetamidine + L-glutamate + H+ + phosphate  (cytosol)
   Genes: 190304.8.1555_5_6.peg or 190304.8.1555_5_6.peg

9. phosphoribosylaminoimidazole synthase, EC 6.3.3.1
   ATP + 2-(Formamido)-N1-(5-phospho-D-ribosyl)acetamidine => ADP + 5-amino-1-(5-phospho-D-ribosyl)imidazole + 2 H+ + phosphate  (cytosol)
   Genes: 190304.8.1551_8.peg

10. Phosphoribosylaminoimidazole carboxylase, EC 4.1.1.21
   5-amino-1-(5-phospho-D-ribosyl)imidazole + ATP + Bicarbonate => 5-amino-1-(5-phospho-D-ribosyl)imidazole-4-carboxylate + ADP + H+ + phosphate  (cytosol)
   Genes: 190304.8.1554_22.peg

11. phosphoribosylaminoimidazolesuccinocarboxamide synthase, EC 6.3.2.6
   5-amino-1-(5-phospho-D-ribosyl)imidazole-4-carboxylate + L-aspartate + ATP => (S)-2-[5-Amino-1-(5-phospho-D-ribosyl)imidazole-4-carboxamido]succinate + ADP + H+ + phosphate  (cytosol)
   Genes: 190304.8.1553_10.peg